Lysine metabolism in Staphylococcus aureus M0279
Subsystem of AGORA2 Staphylococcus aureus M0279, a genome-scale metabolic model of Staphylococcus aureus M0279, version 2.01. It holds 8 reactions and 8 genes.

1. 4-hydroxy-tetrahydrodipicolinate synthase (4HTHDS)
   L-Aspartate 4-semialdehyde + Pyruvate <=> 4-hydroxy-tetrahydrodipicolinate + H2O + H+  (cytosol)
   Genes: 1224926.3.859.peg

2. 4-hydroxy-tetrahydrodipicolinate reductase (4HTHDR)
   4-hydroxy-tetrahydrodipicolinate + H+ + NADH <=> H2O + NAD+ + 2,3,4,5-Tetrahydrodipicolinate  (cytosol)
   Genes: 1224926.3.860.peg

3. L,L-diaminopimelate aminotransferase (irreversible) (26DAPLLATi)
   L-glutamate + H2O + H+ + 2,3,4,5-Tetrahydrodipicolinate => LL-2,6-Diaminoheptanedioate + 2-Oxoglutarate  (cytosol)
   Genes: 1224926.3.861.peg

4. diaminopimelate epimerase (DAPE), EC 5.1.1.7
   LL-2,6-Diaminoheptanedioate <=> meso-2,6-Diaminoheptanedioate  (cytosol)
   Genes: B959_RS08395

5. diaminopimelate decarboxylase (DAPDC), EC 4.1.1.20
   meso-2,6-Diaminoheptanedioate + H+ => CO2 + L-lysine  (cytosol)
   Genes: 1224926.3.1205_21.peg

6. lysine decarboxylase (LYSDC), EC 4.1.1.18
   H+ + L-lysine => 1,5-Diaminopentane + CO2  (cytosol)
   Genes: B959_RS17290

7. Acetyl-L,L-diaminopimelate aminotransferase (ACEDIPIT), EC 2.6.1.-
   2-Oxoglutarate + N6-Acetyl-LL-2,6-diaminoheptanedioate <=> N Acetyl L 2 amino 6 oxopimelate + L-glutamate  (cytosol)
   Genes: 1224926.3.862.peg

8. N-acetyl-L,L-diaminopimelate deacetylase irreversible (DAPDAi)
   H2O + N6-Acetyl-LL-2,6-diaminoheptanedioate => LL-2,6-Diaminoheptanedioate + Acetate  (cytosol)
   Genes: 1224926.3.863_18.peg

Genes: 1224926.3.861.peg, 1224926.3.860.peg, 1224926.3.859.peg, 1224926.3.862.peg, 1224926.3.863_18.peg, 1224926.3.1205_21.peg, B959_RS08395, B959_RS17290